One subsystem of SRR9222363.asm1 (Gibbons-Lab/2021_microbiome_course_data), a genome-scale metabolic model of an organism or community that the file does not name: 45 reactions and 27 genes.
The model file names no subsystems; reactions are grouped by the subsystem or pathway that their identifiers have in BiGG, VMH, KEGG or MetaCyc, so a group may be only a fragment of its pathway.

reaction | equation | compartment | EC | gene rule | PMID
L arabinitol transport via passive diffusion | L Arabinitol [extracellular space] <-> L Arabinitol [cytosol] | several | - | - | -
Acetaldehyde reversible transport | Acetaldehyde [extracellular space] <-> Acetaldehyde [cytosol] | several | - | none (spontaneous) | -
Transport of N-Acetyl-L-Glutamate, Diffusion | N-Acetyl-L-glutamate [cytosol] <-> N-Acetyl-L-glutamate [extracellular space] | several | - | - | -
N-acetylneuraminate proton symport | N-Acetylneuraminate [extracellular space] + H+ [extracellular space] -> N-Acetylneuraminate [cytosol] + H+ [cytosol] | several | - | - | -
L alanine reversible transport via proton symport | L-Alanine [extracellular space] + H+ [extracellular space] -> L-Alanine [cytosol] + H+ [cytosol] | several | - | k141_8_127 | -
Alanine-Sodium symporter | L-Alanine [extracellular space] + Sodium [extracellular space] -> L-Alanine [cytosol] + Sodium [cytosol] | several | - | k141_25_35 or k141_49_91 or k141_8_127 | -
L arganine reversible transport via proton symport | L-Arginine [extracellular space] + H+ [extracellular space] -> L-Arginine [cytosol] + H+ [cytosol] | several | - | k141_49_91 | -
ARGtiDF | L-Arginine [extracellular space] <-> L-Arginine [cytosol] | several | - | k141_49_91 | -
L-asparagine transport in via sodium symport | L-Asparagine [extracellular space] + Sodium [extracellular space] -> L-Asparagine [cytosol] + Sodium [cytosol] | several | - | k141_25_35 | -
CAATPS | ATP [cytosol] + 2 Calcium [cytosol] + H2O [cytosol] -> ADP [cytosol] + 2 Calcium [extracellular space] + H+ [extracellular space] + Phosphate [cytosol] | several | - | k141_80_230 | -
CO2 transporter via diffusion | CO2 [extracellular space] <-> CO2 [cytosol] | several | - | none (spontaneous) | -
Cytidine transport in via sodium symport | Cytidine [extracellular space] + Sodium [extracellular space] -> Cytidine [cytosol] + Sodium [cytosol] | several | - | k141_81_65 | -
Deoxyadenosine transport in via proton symport | Deoxyadenosine [extracellular space] + H+ [extracellular space] -> Deoxyadenosine [cytosol] + H+ [cytosol] | several | - | k141_81_65 | -
Deoxycytidine transport in via proton symport | Deoxycytidine [extracellular space] + H+ [extracellular space] -> Deoxycytidine [cytosol] + H+ [cytosol] | several | - | k141_81_65 | -
Deoxyguanosine transport in via proton symport | Deoxyguanosine [extracellular space] + H+ [extracellular space] -> Deoxyguanosine [cytosol] + H+ [cytosol] | several | - | k141_81_65 | -
Deoxyinosine transport in via proton symport | Deoxyinosine [extracellular space] + H+ [extracellular space] -> Deoxyinosine [cytosol] + H+ [cytosol] | several | - | k141_81_65 | -
Deoxyuridine transport in via proton symport | Deoxyuridine [extracellular space] + H+ [extracellular space] -> Deoxyuridine [cytosol] + H+ [cytosol] | several | - | k141_81_65 | -
Iron  II  transport | Fe2+ [extracellular space] -> Fe2+ [cytosol] | several | - | k141_106_184 or k141_144_45 or k141_144_57 or k141_89_138 or k141_89_155 | -
D-glucose transport in via proton symport | D-Glucose [extracellular space] + H+ [extracellular space] -> D-Glucose [cytosol] + H+ [cytosol] | several | - | k141_164_123 or k141_8_148 | -
Glycolate transport via diffusion | Glycolate [extracellular space] <-> Glycolate [cytosol] | several | - | - | -
Glycine reversible transport via proton symport | Glycine [extracellular space] + H+ [extracellular space] -> Glycine [cytosol] + H+ [cytosol] | several | - | k141_8_127 | -
Glycine transport via sodium symport | Glycine [extracellular space] + Sodium [extracellular space] -> Glycine [cytosol] + Sodium [cytosol] | several | - | k141_25_35 | -
Guanine transport | Guanine [extracellular space] <-> Guanine [cytosol] | several | - | k141_8_7 | -
Guanine reversible transport via proton symport | Guanine [extracellular space] + H+ [extracellular space] -> Guanine [cytosol] + H+ [cytosol] | several | - | k141_81_101 | -
H2O transport via diffusion | H2O [extracellular space] <-> H2O [cytosol] | several | - | k141_8_148 (can also be spontaneous) | -
Hypoxanthine reversible transport via proton symport | H+ [extracellular space] + Hypoxanthine [extracellular space] -> H+ [cytosol] + Hypoxanthine [cytosol] | several | - | k141_81_101 | -
Potassium reversible transport  via proton symport | H+ [extracellular space] + Potassium [extracellular space] -> H+ [cytosol] + Potassium [cytosol] | several | - | k141_106_97 | -
Lactose transport via proton symport | H+ [extracellular space] + Lactose [extracellular space] -> H+ [cytosol] + Lactose [cytosol] | several | - | - | -
LYStiDF | L-Lysine [extracellular space] <-> L-Lysine [cytosol] | several | - | k141_49_91 | -
D mannose transport in via proton symport | H+ [extracellular space] + D-Mannose [extracellular space] -> H+ [cytosol] + D-Mannose [cytosol] | several | - | k141_106_93 or k141_8_169 | -
Sodium transport (uniport) | Sodium [extracellular space] -> Sodium [cytosol] | several | - | k141_76_17 or k141_8_148 | -
Sodium proton antiporter  HNA is 11 | H+ [extracellular space] + Sodium [cytosol] -> H+ [cytosol] + Sodium [extracellular space] | several | - | k141_106_18 or k141_67_35 or k141_76_17 or k141_81_8 or k141_89_130 or k141_89_136 | -
NO transport (diffusion) | Nitric oxide [extracellular space] <-> Nitric oxide [cytosol] | several | - | - | -
Octadecenoate  n C181  transport in via uniport | Octadecenoate (n-C18:1) [extracellular space] <-> Octadecenoate (n-C18:1) [cytosol] | several | - | - | -
Ornithine transport via diffusion | Ornithine [extracellular space] <-> Ornithine [cytosol] | several | - | k141_49_91 | -
Heme transport | Protoheme [extracellular space] <-> Protoheme [cytosol] | several | - | - | -
Phosphate reversible transport via symport | H+ [extracellular space] + Phosphate [extracellular space] -> H+ [cytosol] + Phosphate [cytosol] | several | - | k141_144_49 | -
L proline reversible transport via proton symport | H+ [extracellular space] + L-Proline [extracellular space] -> H+ [cytosol] + L-Proline [cytosol] | several | - | k141_8_148 or k141_8_6 | -
Spermidine transport in via proton antiport | H+ [extracellular space] + Spermidine [cytosol] -> H+ [cytosol] + Spermidine [extracellular space] | several | - | - | -
Succinate transport via proton symport | H+ [extracellular space] + Succinate [extracellular space] -> H+ [cytosol] + Succinate [cytosol] | several | - | k141_164_127 | -
Thymidine transport in via sodium symport | Sodium [extracellular space] + Thymidine [extracellular space] -> Sodium [cytosol] + Thymidine [cytosol] | several | - | k141_81_65 | -
Thymine reversible transport via facilated diffusion | Thymine [extracellular space] <-> Thymine [cytosol] | several | - | k141_8_7 | -
Uracil transport via facilated diffusion | Uracil [extracellular space] <-> Uracil [cytosol] | several | - | k141_144_24 or k141_8_7 | -
Urea transport via facilitate diffusion | Urea [extracellular space] <-> Urea [cytosol] | several | - | k141_8_148 | -
Uridine transport in via proton symport | H+ [extracellular space] + Uridine [extracellular space] -> H+ [cytosol] + Uridine [cytosol] | several | - | k141_81_65 | -

Genes: k141_8_127, k141_25_35, k141_49_91, k141_80_230, k141_81_65, k141_106_184, k141_144_45, k141_144_57, k141_89_138, k141_89_155, k141_164_123, k141_8_148, k141_8_7, k141_81_101, k141_106_97, k141_106_93, k141_8_169, k141_76_17, k141_106_18, k141_67_35, k141_81_8, k141_89_130, k141_89_136, k141_144_49, k141_8_6, k141_164_127, k141_144_24

Subsystem: Transport, extracellular